Folate biosynthesis - Leptospirillum ferriphilum YSK
KEGG pathway lfp00790
Organism: Leptospirillum ferriphilum YSK (Prokaryotes > Bacteria > Nitrospirota > Leptospirillum)
Projected from a reference pathway through KEGG orthologs, so not all of it need apply to this organism.
Class: Metabolism > Metabolism of cofactors and vitamins

PreQ1 biosynthesis, GTP => 7-Aminomethyl-7-deazaguanine (module M00988, complete in this genome)
(1) GTP => Formamidopyrimidine nucleoside triphosphate. GTP + H2O <=> Formamidopyrimidine nucleoside triphosphate (R00428, EC 3.5.4.16). Catalysed by GTP cyclohydrolase IA: Y981_07205.
(2) Formamidopyrimidine nucleoside triphosphate => 2,5-Diaminopyrimidine nucleoside triphosphate. Formamidopyrimidine nucleoside triphosphate + H2O <=> 2,5-Diaminopyrimidine nucleoside triphosphate + Formate (R05046, EC 3.5.4.16). Catalysed by GTP cyclohydrolase IA: Y981_07205.
(3) 2,5-Diaminopyrimidine nucleoside triphosphate <=> 2,5-Diamino-6-(5'-triphosphoryl-3',4'-trihydroxy-2'-oxopentyl)-amino-4-oxopyrimidine (R05048, EC 3.5.4.16). Catalysed by GTP cyclohydrolase IA: Y981_07205.
(4) 2,5-Diamino-6-(5'-triphosphoryl-3',4'-trihydroxy-2'-oxopentyl)-amino-4-oxopyrimidine => 7,8-Dihydroneopterin 3'-triphosphate. 7,8-Dihydroneopterin 3'-triphosphate + H2O <=> 2,5-Diamino-6-(5'-triphosphoryl-3',4'-trihydroxy-2'-oxopentyl)-amino-4-oxopyrimidine (R04639, EC 3.5.4.16). Catalysed by GTP cyclohydrolase IA: Y981_07205.
(5) 7,8-Dihydroneopterin 3'-triphosphate => 6-Carboxy-5,6,7,8-tetrahydropterin. 7,8-Dihydroneopterin 3'-triphosphate + H2O <=> 6-Carboxy-5,6,7,8-tetrahydropterin + Acetaldehyde + Triphosphate (R09959, EC 4.1.2.50). Catalysed by 6-pyruvoyltetrahydropterin/6-carboxytetrahydropterin synthase: Y981_00685.
(6) 6-Carboxy-5,6,7,8-tetrahydropterin => 7-Carboxy-7-carbaguanine. 6-Carboxy-5,6,7,8-tetrahydropterin <=> 7-Carboxy-7-carbaguanine + Ammonia (R10002, EC 4.3.99.3). Catalysed by 7-carboxy-7-deazaguanine synthase: Y981_00030.
(7) 7-Carboxy-7-carbaguanine => 7-Cyano-7-carbaguanine. 2 ATP + Ammonia + 7-Carboxy-7-carbaguanine <=> 2 AMP + 2 Diphosphate + 7-Cyano-7-carbaguanine (R09978, EC 6.3.4.20). Catalysed by 7-cyano-7-deazaguanine synthase: Y981_00035.
(8) 7-Cyano-7-carbaguanine => 7-Aminomethyl-7-carbaguanine. 7-Aminomethyl-7-carbaguanine + 2 NADP+ <=> 7-Cyano-7-carbaguanine + 2 NADPH + 2 H+ (R07605, EC 1.7.1.13). Catalysed by 7-cyano-7-deazaguanine reductase: Y981_05305.

Tetrahydrofolate biosynthesis, GTP => THF (module M00126, partly present)
(1) GTP => Formamidopyrimidine nucleoside triphosphate. Reaction R00428 (Y981_07205), as in step 1 of module M00988.
(2) Formamidopyrimidine nucleoside triphosphate => 2,5-Diaminopyrimidine nucleoside triphosphate. Reaction R05046 (Y981_07205), as in step 2 of module M00988.
(3) 2,5-Diaminopyrimidine nucleoside triphosphate => 2,5-Diamino-6-(5'-triphosphoryl-3',4'-trihydroxy-2'-oxopentyl)-amino-4-oxopyrimidine. Reaction R05048 (Y981_07205), as in step 3 of module M00988.
(4) 2,5-Diamino-6-(5'-triphosphoryl-3',4'-trihydroxy-2'-oxopentyl)-amino-4-oxopyrimidine => 7,8-Dihydroneopterin 3'-triphosphate. Reaction R04639 (Y981_07205), as in step 4 of module M00988.
(5) 7,8-Dihydroneopterin 3'-triphosphate => Dihydroneopterin phosphate. Reaction R04638. No gene is listed for this step.
(6) Dihydroneopterin phosphate => 7,8-Dihydroneopterin. Reaction R04621. No gene is listed for this step.
(7) 7,8-Dihydroneopterin => 6-(Hydroxymethyl)-7,8-dihydropterin. 7,8-Dihydroneopterin <=> Glycolaldehyde + 6-(Hydroxymethyl)-7,8-dihydropterin (R03504, EC 4.1.2.25). Catalysed by 7,8-dihydroneopterin aldolase/epimerase/oxygenase: Y981_12270.
(8) 6-(Hydroxymethyl)-7,8-dihydropterin => 6-Hydroxymethyl-7,8-dihydropterin diphosphate. ATP + 6-(Hydroxymethyl)-7,8-dihydropterin <=> AMP + 6-Hydroxymethyl-7,8-dihydropterin diphosphate (R03503, EC 2.7.6.3). Catalysed by 2-amino-4-hydroxy-6-hydroxymethyldihydropteridine diphosphokinase: Y981_01450.
(9) From the product of step 7: 6-(Hydroxymethyl)-7,8-dihydropterin => Dihydropteroate. 6-(Hydroxymethyl)-7,8-dihydropterin + 4-Aminobenzoate <=> Dihydropteroate + H2O (R03066, EC 2.5.1.15). Catalysed by dihydropteroate synthase: Y981_10125.
(10) From the product of step 8: 6-Hydroxymethyl-7,8-dihydropterin diphosphate => Dihydropteroate. 6-Hydroxymethyl-7,8-dihydropterin diphosphate + 4-Aminobenzoate <=> Diphosphate + Dihydropteroate (R03067, EC 2.5.1.15). Catalysed by dihydropteroate synthase: Y981_10125.
(11) Dihydropteroate => Dihydrofolate. ATP + Dihydropteroate + L-Glutamate <=> ADP + Orthophosphate + Dihydrofolate (R02237, EC 6.3.2.12, 6.3.2.17). Catalysed by dihydrofolate synthase / folylpolyglutamate synthase: Y981_09875.
(12) Dihydrofolate <=> Tetrahydrofolate. Reaction R00936 or R00939. No gene is listed for this step.

Further reactions
- GTP => 2,5-Diamino-6-(5-phospho-D-ribosylamino)pyrimidin-4(3H)-one. GTP + 4 H2O <=> Formate + 2,5-Diamino-6-(5-phospho-D-ribosylamino)pyrimidin-4(3H)-one + 2 Orthophosphate (R00425, EC 3.5.4.25). Catalysed by 3,4-dihydroxy 2-butanone 4-phosphate synthase / GTP cyclohydrolase II: Y981_06320.
- 7,8-Dihydroneopterin 3'-triphosphate => 6-Pyruvoyltetrahydropterin. 7,8-Dihydroneopterin 3'-triphosphate <=> 6-Pyruvoyltetrahydropterin + Triphosphate (R04286, EC 4.2.3.12). Catalysed by 6-pyruvoyltetrahydropterin/6-carboxytetrahydropterin synthase: Y981_00685.
- 7,8-Dihydroneopterin => 7,8-Dihydroxanthopterin. 7,8-Dihydroneopterin + Oxygen <=> 7,8-Dihydroxanthopterin + Formate + Glycolaldehyde (R11037, EC 1.13.11.81). Catalysed by 7,8-dihydroneopterin aldolase/epimerase/oxygenase: Y981_12270.
- 7,8-Dihydroneopterin <=> 7,8-Dihydromonapterin (R11073, EC 5.1.99.8). Catalysed by 7,8-dihydroneopterin aldolase/epimerase/oxygenase: Y981_12270.
- Tetrahydrofolate <=> THF-L-glutamate. ATP + Tetrahydrofolate + L-Glutamate <=> ADP + Orthophosphate + THF-L-glutamate (R00942, EC 6.3.2.17). Catalysed by dihydrofolate synthase / folylpolyglutamate synthase: Y981_09875.
- THF-polyglutamate <=> THF-polyglutamate. ATP + THF-polyglutamate(n) + L-Glutamate <=> ADP + Orthophosphate + THF-polyglutamate(n+1) (R04241, EC 6.3.2.17). Catalysed by dihydrofolate synthase / folylpolyglutamate synthase: Y981_09875.

Modules complete in this genome
- PreQ1 biosynthesis, GTP => 7-Aminomethyl-7-deazaguanine (M00988)
